Peptidoglycan biosynthesis - Klebsiella sp. M5al
KEGG pathway klm00550
Organism: Klebsiella sp. M5al (Prokaryotes > Bacteria > Enterobacteria > Klebsiella)
Projected from a reference pathway through KEGG orthologs, so not all of it need apply to this organism.
Only part of this genome's gene assignments is listed here.
Class: Metabolism > Glycan biosynthesis and metabolism

Peptidoglycan is a macromolecule made of long aminosugar strands cross-linked by short peptides. It forms the cell wall in bacteria surrounding the cytoplasmic membrane. The glycan strands are typically comprised of repeating N-acetylglucosamine (GlcNAc) and N-acetylmuramic acid (MurNAc) disaccharides. Each MurNAc is linked to a peptide of three to five amino acid residues. Disaccharide subunits are first assembled on the cytoplasmic side of the bacterial membrane on a polyisoprenoid anchor (lipid I and II). Polymerization of disaccharide subunits by transglycosylases and cross-linking of glycan strands by transpeptidases occur on the other side of the membrane. Bacterial cell wall biosynthesis inhibitors form a major class of antibiotics.

Reactions
UDP-N-acetyl-alpha-D-glucosamine => UDP-N-acetyl-3-(1-carboxyvinyl)-D-glucosamine. Phosphoenolpyruvate + UDP-N-acetyl-alpha-D-glucosamine <=> UDP-N-acetyl-3-(1-carboxyvinyl)-D-glucosamine + Orthophosphate (R00660, EC 2.5.1.7). Catalysed by UDP-N-acetylglucosamine 1-carboxyvinyltransferase: BWI76_25200.
UDP-N-acetyl-3-(1-carboxyvinyl)-D-glucosamine => UDP-N-acetylmuramate. UDP-N-acetylmuramate + NAD+ <=> UDP-N-acetyl-3-(1-carboxyvinyl)-D-glucosamine + NADH + H+ (R03191, EC 1.3.1.98). Catalysed by UDP-N-acetylmuramate dehydrogenase: BWI76_01420.
UDP-N-acetylmuramate => UDP-N-acetylmuramoyl-L-alanine. ATP + UDP-N-acetylmuramate + L-Alanine <=> ADP + Orthophosphate + UDP-N-acetylmuramoyl-L-alanine (R03193, EC 6.3.2.8). Catalysed by UDP-N-acetylmuramate--alanine ligase: BWI76_04765.
UDP-N-acetylmuramoyl-L-alanine => UDP-N-acetylmuramoyl-L-alanyl-D-glutamate. ATP + UDP-N-acetylmuramoyl-L-alanine + D-Glutamate <=> ADP + Orthophosphate + UDP-N-acetylmuramoyl-L-alanyl-D-glutamate (R02783, EC 6.3.2.9). Catalysed by UDP-N-acetylmuramoylalanine--D-glutamate ligase: BWI76_04750.
UDP-N-acetylmuramoyl-L-alanyl-gamma-D-glutamyl-L-lysine + D-Alanyl-D-alanine => UDPMurNAc(oyl-L-Ala-D-gamma-Glu-L-Lys-D-Ala-D-Ala). ATP + UDP-N-acetylmuramoyl-L-alanyl-gamma-D-glutamyl-L-lysine + D-Alanyl-D-alanine <=> ADP + Orthophosphate + UDPMurNAc(oyl-L-Ala-D-gamma-Glu-L-Lys-D-Ala-D-Ala) (R04573, EC 6.3.2.10). Catalysed by UDP-N-acetylmuramoyl-tripeptide--D-alanyl-D-alanine ligase: BWI76_04740.
UDPMurNAc(oyl-L-Ala-D-gamma-Glu-L-Lys-D-Ala-D-Ala) + di-trans,poly-cis-Undecaprenyl phosphate => MurAc(oyl-L-Ala-D-gamma-Glu-L-Lys-D-Ala-D-Ala)-diphospho-undecaprenol. UDPMurNAc(oyl-L-Ala-D-gamma-Glu-L-Lys-D-Ala-D-Ala) + di-trans,poly-cis-Undecaprenyl phosphate <=> UMP + MurAc(oyl-L-Ala-D-gamma-Glu-L-Lys-D-Ala-D-Ala)-diphospho-undecaprenol (R05629, EC 2.7.8.13). Catalysed by phospho-N-acetylmuramoyl-pentapeptide-transferase: BWI76_04745.
MurAc(oyl-L-Ala-D-gamma-Glu-L-Lys-D-Ala-D-Ala)-diphospho-undecaprenol => Undecaprenyl-diphospho-N-acetylmuramoyl-(N-acetylglucosamine)-L-alanyl-gamma-D-glutamyl-L-lysyl-D-alanyl-D-alanine. MurAc(oyl-L-Ala-D-gamma-Glu-L-Lys-D-Ala-D-Ala)-diphospho-undecaprenol + UDP-N-acetyl-alpha-D-glucosamine <=> Undecaprenyl-diphospho-N-acetylmuramoyl-(N-acetylglucosamine)-L-alanyl-gamma-D-glutamyl-L-lysyl-D-alanyl-D-alanine + UDP (R05662, EC 2.4.1.227). Catalysed by UDP-N-acetylglucosamine--N-acetylmuramyl-(pentapeptide) pyrophosphoryl-undecaprenol N-acetylglucosamine transferase: BWI76_04760.
UDP-N-acetylmuramoyl-L-alanyl-D-glutamate => UDP-N-acetylmuramoyl-L-alanyl-gamma-D-glutamyl-meso-2,6-diaminopimelate. ATP + UDP-N-acetylmuramoyl-L-alanyl-D-glutamate + meso-2,6-Diaminoheptanedioate <=> ADP + Orthophosphate + UDP-N-acetylmuramoyl-L-alanyl-gamma-D-glutamyl-meso-2,6-diaminopimelate (R02788, EC 6.3.2.13). Catalysed by UDP-N-acetylmuramoyl-L-alanyl-D-glutamate--2,6-diaminopimelate ligase: BWI76_04735.
UDP-N-acetylmuramoyl-L-alanyl-gamma-D-glutamyl-meso-2,6-diaminopimelate + D-Alanyl-D-alanine => UDP-N-acetylmuramoyl-L-alanyl-D-glutamyl-6-carboxy-L-lysyl-D-alanyl-D-alanine. ATP + UDP-N-acetylmuramoyl-L-alanyl-gamma-D-glutamyl-meso-2,6-diaminopimelate + D-Alanyl-D-alanine <=> ADP + Orthophosphate + UDP-N-acetylmuramoyl-L-alanyl-D-glutamyl-6-carboxy-L-lysyl-D-alanyl-D-alanine (R04617, EC 6.3.2.10). Catalysed by UDP-N-acetylmuramoyl-tripeptide--D-alanyl-D-alanine ligase: BWI76_04740.
UDP-N-acetylmuramoyl-L-alanyl-D-glutamyl-6-carboxy-L-lysyl-D-alanyl-D-alanine + di-trans,poly-cis-Undecaprenyl phosphate => Undecaprenyl-diphospho-N-acetylmuramoyl-L-alanyl-D-glutamyl-meso-2,6-diaminopimeloyl-D-alanyl-D-alanine. UDP-N-acetylmuramoyl-L-alanyl-D-glutamyl-6-carboxy-L-lysyl-D-alanyl-D-alanine + di-trans,poly-cis-Undecaprenyl phosphate <=> UMP + Undecaprenyl-diphospho-N-acetylmuramoyl-L-alanyl-D-glutamyl-meso-2,6-diaminopimeloyl-D-alanyl-D-alanine (R05630, EC 2.7.8.13). Catalysed by phospho-N-acetylmuramoyl-pentapeptide-transferase: BWI76_04745.
Undecaprenyl-diphospho-N-acetylmuramoyl-L-alanyl-D-glutamyl-meso-2,6-diaminopimeloyl-D-alanyl-D-alanine => Undecaprenyl-diphospho-N-acetylmuramoyl-(N-acetylglucosamine)-L-alanyl-D-glutamyl-meso-2,6-diaminopimeloyl-D-alanyl-D-alanine. Undecaprenyl-diphospho-N-acetylmuramoyl-L-alanyl-D-glutamyl-meso-2,6-diaminopimeloyl-D-alanyl-D-alanine + UDP-N-acetyl-alpha-D-glucosamine <=> Undecaprenyl-diphospho-N-acetylmuramoyl-(N-acetylglucosamine)-L-alanyl-D-glutamyl-meso-2,6-diaminopimeloyl-D-alanyl-D-alanine + UDP (R05032, EC 2.4.1.227). Catalysed by UDP-N-acetylglucosamine--N-acetylmuramyl-(pentapeptide) pyrophosphoryl-undecaprenol N-acetylglucosamine transferase: BWI76_04760.
UDP-N-acetyl-3-(1-carboxyvinyl)-D-glucosamine => UDP-N-acetylmuramate. UDP-N-acetylmuramate + NADP+ <=> UDP-N-acetyl-3-(1-carboxyvinyl)-D-glucosamine + NADPH + H+ (R03192, EC 1.3.1.98). Catalysed by UDP-N-acetylmuramate dehydrogenase: BWI76_01420.
D-Alanine <=> D-Alanyl-D-alanine. ATP + 2 D-Alanine <=> ADP + Orthophosphate + D-Alanyl-D-alanine (R01150, EC 6.3.2.4). Catalysed by D-alanine-D-alanine ligase: ddl (BWI76_04770), BWI76_06125.
trans,trans-Farnesyl diphosphate => di-trans,poly-cis-Undecaprenyl diphosphate. trans,trans-Farnesyl diphosphate + 8 Isopentenyl diphosphate <=> di-trans,poly-cis-Undecaprenyl diphosphate + 8 Diphosphate (R06447, EC 2.5.1.31). Catalysed by undecaprenyl diphosphate synthase: BWI76_05240.
di-trans,poly-cis-Undecaprenyl diphosphate => di-trans,poly-cis-Undecaprenyl phosphate. di-trans,poly-cis-Undecaprenyl diphosphate + H2O <=> di-trans,poly-cis-Undecaprenyl phosphate + Orthophosphate (R05627, EC 3.6.1.27). Catalysed by undecaprenyl-diphosphatase: BWI76_24480; undecaprenyl-diphosphatase: BWI76_09155.

Other genes on the map
BWI76_04730: peptidoglycan glycosyltransferase FtsI [K03587; EC 3.4.16.4]
BWI76_17925: peptidoglycan synthase [K03587; EC 3.4.16.4]
BWI76_04755: cell division protein FtsW [K03588; EC 2.4.99.28]
BWI76_25290: monofunctional biosynthetic peptidoglycan transglycosylase [K03814; EC 2.4.99.28]
BWI76_05120: penicillin-binding protein 1B [K05365; EC 2.4.99.28, 3.4.16.4]
BWI76_26125: carboxypeptidase/penicillin-binding protein 1A [K05366; EC 2.4.99.28, 3.4.16.4]
BWI76_21105: penicillin-binding protein 1C [K05367; EC 2.4.99.28]
BWI76_08035: penicillin-binding protein 2 [K05515; EC 3.4.16.4]
BWI76_13995: penicillin-binding protein 2 [K05515; EC 3.4.16.4]
BWI76_08020: serine-type D-Ala-D-Ala carboxypeptidase [K07258; EC 3.4.16.4]
BWI76_09145: serine-type D-Ala-D-Ala carboxypeptidase [K07258; EC 3.4.16.4]
BWI76_18780: serine-type D-Ala-D-Ala carboxypeptidase [K07258; EC 3.4.16.4]
BWI76_25165: serine-type D-Ala-D-Ala carboxypeptidase [K07259; EC 3.4.16.4, 3.4.21.-]
